Nostoc-punctiforme (paromita98/RECONSTRUCTION-OF-GENOME-SCALE-METABOLIC-MODEL): succinate to cytochrome c oxidase via plastocyanin
Organism: Nostoc punctiforme
11 reactions and 9 genes.

1. Ferrocytochrome-c:oxygen oxidoreductase (rxn00058_c0), EC 1.9.3.1
   4 H+ + O2 + 4 Cytochrome c2+ → 2 H2O + 4 Cytochrome c3+  (cytosol)
   Genes: (NC_010628_1_2200826_2199153 or NC_010628_1_423077_424759 or NC_010628_1_4443462_4441804 or NC_010628_1_6835194_6836933) and (NC_010628_1_421932_422918 or NC_010628_1_6834041_6835123) and (NC_010628_1_4441576_4440992 or NC_010628_1_6837212_6837706)

2. Plastoquinol:oxidized-plastocyanin oxidoreductase (rxn11995_c0), EC 7.1.1.6, 1.10.9.1
   Plastoquinol-1 + 2 Oxidized plastocyanin → 2 H+ + 2 Reduced plastocyanin + Plastoquinone-1  (cytosol)

3. Plastoquinol:oxidized-plastocyanin oxidoreductase (rxn12059_c0), EC 7.1.1.6, 1.10.9.1
   2 Oxidized plastocyanin + Plastoquinol-9 → 2 H+ + 2 Reduced plastocyanin + Plastoquinone A  (cytosol)

4. plastoquinol-plastocyanin reductase (rxn20595_c0), EC 7.1.1.6, 1.10.9.1
   2 H+ [cytosol] + 2 Oxidized-Plastocyanins [cytosol] + (all-E)-2,3-dimethyl-5-(3,7,11,15,19,23,27,31,35-nonamethyl-2,6,10,14,18,22,26,30,34-hexatricontanonaenyl)-1,4-benzenediol [cytosol] → 4 H+ [extracellular space] + (all-E)-2,3-dimethyl-5-(3,7,11,15,19,23,27,31,35-nonamethyl-2,6,10,14,18,22,26,30,34-hexatricontanonaenyl)-2,5-cyclohexadiene-1-4-dione [cytosol] + 2 Plastocyanin-Reduced [cytosol]

5. plastoquinol-plastocyanin reductase (rxn37613_c0), EC 7.1.1.6, 1.10.9.1
   2 Oxidized-Plastocyanins + plastoquinol A → 4 H+ + Plastoquinone A + 2 Plastocyanin-Reduced  (cytosol)

6. fumarate reductase (rxn08527_c0), EC 1.3.5.1
   Fumarate + Menaquinol 8 → Succinate + Menaquinone 8  (cytosol)
   Genes: NC_010628_1_3432224_3430503

7. fumarate reductase complex (i.e. FRD, involved in anaerobic respiration, repressed in aerobic respiration) (rxn09272_c0), EC 1.3.5.1
   Succinate + Ubiquinone-8 → Fumarate + Ubiquinol-8  (cytosol)
   Genes: NC_010628_1_3432224_3430503

8. fumarate reductase (rxn08528_c0), EC 1.3.5.1
   Fumarate + 2-Demethylmenaquinol 8 → Succinate + 2-Demethylmenaquinone 8  (cytosol)
   Genes: NC_010628_1_3432224_3430503

9. Succinic dehydrogenase (rxn09417_c0), EC 1.3.5.1
   Succinate + Ubiquinone-6 → Fumarate + Ubiquinol-6  (cytosol)
   Genes: NC_010628_1_3432224_3430503

10. succinate dehydrogenase (menaquinol 7:0 proton) (rxn13706_c0), EC 1.3.5.1
   Fumarate [cytosol] + mql7 [extracellular space] ⇌ Succinate [cytosol] + Menaquinone 7 [extracellular space]
   Genes: NC_010628_1_3432224_3430503

11. succinate dehydrogenase (methylmenaquinol 7: 0proton) (rxn13707_c0), EC 1.3.5.1
   Fumarate [cytosol] + methymenaquinol 7 [extracellular space] → Succinate [cytosol] + methylmenaquinone 7 [extracellular space]
   Genes: NC_010628_1_3432224_3430503